Steroid degradation in Synechococcus sp. (strain CC9902)
Subsystem of Path2Models BMID000000141187, a genome-scale metabolic model of Synechococcus sp. (strain CC9902). It holds 6 reactions and 1 gene.
The model assigns no subsystems; reactions are grouped by the KEGG pathway of their KEGG reaction, so a group may be only a fragment of its pathway. Arrows are two-way because the pipeline did not curate directions.

1. 4,5:9,10-diseco-3-hydroxy-5,9,17-trioxoandrosta-1(10),2-diene-4-oate hydrolase ( (2Z,4Z)-2-hydroxyhexa-2,4-dienoate-forming), EC 3.7.1.17
   H2O + 3-Hydroxy-5,9,17-trioxo-4,5:9,10-disecoandrosta-1(10),2-dien-4-oate <=> H(+) + 2-Hydroxy-cis-hex-2,4-dienoate + 9,17-dioxo-1,2,3,4,10,19-hexanorandrostan-5-oate  (intracellular)
   Genes: MetaCyc_GJCI_1401_MONOMER
   KEGG R09883

2. 3,4-Dihydroxy-9,10-secoandrosta-1,3,5(10)-triene-9,17-dione:oxygen 4,5-oxidoreductase (decyclizing), EC 1.13.11.25
   H(+) + 3-Hydroxy-5,9,17-trioxo-4,5:9,10-disecoandrosta-1(10),2-dien-4-oate <=> 3,4-dihydroxy-9,10-secoandrosta-1,3,5(10)-triene-9,17-dione + dioxygen  (intracellular)
   KEGG R04597

3. 3-hydroxy-9,10-secoandrosta-1,3,5(10)-triene-9,17-dione,FMNH2:oxygen oxidoreductase, EC 1.14.14.12
   H(+) + H2O + 3,4-dihydroxy-9,10-secoandrosta-1,3,5(10)-triene-9,17-dione + flavin mononucleotide <=> FMNH2 + dioxygen + 3-hydroxy-9,10-secoandrosta-1,3,5(10)-triene-9,17-dione  (intracellular)
   KEGG R09819

4. R09885
   3-hydroxy-9,10-secoandrosta-1,3,5(10)-triene-9,17-dione <=> 9alpha-hydroxyandrosta-1,4-diene-3,17-dione  (intracellular)
   KEGG R09885

5. androsta-1,4-diene-3,17-dione,NADH:oxygen oxidoreductase (9alpha-hydroxylating), EC 1.14.13.142
   H2O + 9alpha-hydroxyandrosta-1,4-diene-3,17-dione + NAD(+) <=> H(+) + NADH(2-) + androsta-1,4-diene-3,17-dione + dioxygen  (intracellular)
   KEGG R09860

6. androstenedione:acceptor Delta1-oxidoreductase, EC 1.3.99.4
   androstenedione + an oxidized electron acceptor <=> AH2 + androsta-1,4-diene-3,17-dione  (intracellular)
   KEGG R09884